One subsystem of 1193532.0 (lanl/friendlyNets), a genome-scale metabolic model of uncultured Butyricicoccus sp.: 4 reactions and 5 genes.
The model file names no subsystems; reactions are grouped by the subsystem or pathway that their identifiers have in BiGG, VMH, KEGG or MetaCyc, so a group may be only a fragment of its pathway.

reaction | equation | compartment | EC | gene rule | PMID
(S)-malate hydro-lyase (fumarate-forming) | L-Malate <=> H2O + Fumarate | cytosol | 4.2.1.2 | SCI46116.1 or SCJ08179.1 | -
isocitrate hydro-lyase (cis-aconitate-forming) | Isocitrate <=> cis-Aconitate + H2O | cytosol | 4.2.1.3 | SCJ60369.1 | -
citrate hydro-lyase (cis-aconitate-forming) | Citrate <=> H2O + cis-Aconitate | cytosol | 4.2.1.3, 4.2.1.4 | SCJ60369.1 | -
acetyl-CoA:oxaloacetate C-acetyltransferase (thioester-hydrolysing) | H2O + Acetyl-CoA + Oxaloacetate => CoA + H+ + Citrate | cytosol | 2.3.3.1, 2.3.3.16, 2.3.3.3 | SCI69605.1 or SCI59345.1 | -

Genes: SCI46116.1, SCJ08179.1, SCJ60369.1, SCI69605.1, SCI59345.1

Subsystem: Citrate cycle (TCA cycle)